Organism: Saccharomyces cerevisiae S288C
Source: YMDB

Proteins:
Probable 1-acyl-sn-glycerol-3-phosphate acyltransferase (SLC1, YDL052C, P33333); Glycerol-3-phosphate O-acyltransferase 1 (GPT1, YBL011W, P32784); Glycerol-3-phosphate O-acyltransferase 2 (GPT2, YKR067W, P36148); Lysophospholipid acyltransferase (ALE1, YOR175C, Q08548); CDP-diacylglycerol--glycerol-3-phosphate 3-phosphatidyltransferase (PGS1, YCL004W, P25578); Phosphatidate cytidylyltransferase (CDS1, YBR029C, P38221); Cardiolipin synthase (CRD1, YDL142C, Q07560); Lipase 5 (TGL5, YOR081C, Q12043); Lipase 4 (TGL4, YKR089C, P36165); Phosphatidylglycerophosphatase GEP4, mitochondrial (GEP4, YHR100C, P38812); Taz1p (N1NWI7); Cld1p (N1P9W4); Mitochondrial distribution and morphology protein 35 (MDM35, YKL053C-A, O60200); Mitochondrial distribution and morphology protein 10 (MDM10, YAL010C, P18409); Maintenance of mitochondrial morphology protein 1 (MMM1, YLL006W, P41800); Mitochondrial distribution and morphology protein 34 (MDM34, YGL219C, P53083); Phosphatidate cytidylyltransferase, mitochondrial (TAM41, YGR046W, P53230); Protein UPS1, mitochondrial (UPS1, YLR193C, Q05776); Lysophosphatidic acid:oleoyl-CoA acyltransferase 1 (LOA1, YPR139C, Q06508); Mitochondrial distribution and morphology protein 12 (MDM12, YOL009C, Q92328)

Metabolites:
Coenzyme A; Glycerol 3-phosphate; Pyrophosphate; LPA(16:0/0:0); Cytidine triphosphate; Palmityl-CoA; Dihydroxyacetone phosphate; Cytidine monophosphate; NADPH; NADP; hexadec-2-enoyl-CoA; palmitoyl-CoA; hydron; water; phosphate; PA(16:0/16:1(9Z)); CL(12:0/14:1(9Z)/16:0/26:1(9Z)); 1-MLCL(0:0/12:0/14:1(9Z)/16:0); 2-MLCL(12:0/14:1(9Z)/16:0/0:0); CDP-DG(12:0/14:1(9Z)); CDP-DG(16:0/26:1(9Z)); PA(12:0/14:1(9Z)); PGP(16:0/16:0); PG(16:0/16:0); Glycerone phosphate

Reactions of these enzymes among the pathway's metabolites:
1. PA(12:0/14:1(9Z)) + Hydrogen Ion + Cytidine triphosphate => Pyrophosphate + CDP-DG(12:0/14:1(9Z)); enzyme: Phosphatidate cytidylyltransferase (CDS1), Phosphatidate cytidylyltransferase, mitochondrial (TAM41)
2. CDP-DG(12:0/14:1(9Z)) + Glycerol 3-phosphate => PGP(16:0/16:0) + Hydrogen Ion + Cytidine monophosphate; enzyme: CDP-diacylglycerol--glycerol-3-phosphate 3-phosphatidyltransferase (PGS1)
3. PGP(16:0/16:0) + water => phosphate + PG(16:0/16:0); enzyme: Phosphatidylglycerophosphatase GEP4, mitochondrial (GEP4)
4. PG(16:0/16:0) + CDP-DG(16:0/26:1(9Z)) => Cytidine monophosphate + Hydrogen Ion + CL(12:0/14:1(9Z)/16:0/26:1(9Z)); enzyme: Cardiolipin synthase (CRD1)
5. CL(12:0/14:1(9Z)/16:0/26:1(9Z)) => 1-MLCL(0:0/12:0/14:1(9Z)/16:0); enzyme: Cld1p (N1P9W4)
6. 2-MLCL(12:0/14:1(9Z)/16:0/0:0) => CL(12:0/14:1(9Z)/16:0/26:1(9Z)); enzyme: Taz1p (N1NWI7)

Pathway: Cardiolipin Biosynthesis CL(12:0/14:1(9Z)/16:0/26:1(9Z)) (PW006653)